Glyoxylate and dicarboxylate metabolism in Escherichia coli KTE208
Subsystem of AGORA2 Escherichia coli KTE208, a genome-scale metabolic model of Escherichia coli KTE208, version 2.01. It holds 21 reactions and 44 genes.

1. 2-Hydroxy-3-oxoadipate glyoxylate-lyase (carboxylating)
   2-Hydroxy-3-oxoadipate + CO2 <-> 2-Oxoglutarate + glyoxylate + H+  (cytosol)
   Genes: A15Q_RS11125

2. glyoxalate carboligase, EC 4.1.1.47
   2 glyoxylate + H+ -> 2-Hydroxy-3-oxopropanoate + CO2  (cytosol)
   Genes: A15Q_RS20800 or WP_001309310.1

3. hydroxypyruvate isomerase, EC 5.3.1.22
   3-hydroxypyruvate <-> 2-Hydroxy-3-oxopropanoate  (cytosol)
   Genes: A15Q_RS20795 or WP_000943556.1

4. tartronate semialdehyde reductase irreversible
   2-Hydroxy-3-oxopropanoate + H+ + NADH -> D-glycerate + NAD+  (cytosol)
   Genes: (WP_000765839.1 or WP_001377077.1 or A15Q_RS06470 or A15Q_RS20790) or (A15Q_RS20790 or A15Q_RS06470 or WP_001377077.1 or WP_000765839.1)

5. Glycerate Kinase, EC 2.7.1.165, 2.7.1.31
   ATP + D-glycerate -> D-Glycerate 2-phosphate + ADP + H+  (cytosol)
   Genes: WP_001302086.1 or A15Q_RS14535 or A15Q_RS10460

6. tartronate semialdehyde reductase, NADP, EC 1.1.1.60
   2-Hydroxy-3-oxopropanoate + H+ + NADPH <-> D-glycerate + NADP+  (cytosol)
   Genes: (A15Q_RS20790 or WP_000765839.1 or A15Q_RS06470 or WP_001377077.1) or (A15Q_RS20790 or A15Q_RS06470 or WP_001377077.1 or WP_000765839.1)

7. Glyoxylate Oxidase
   glyoxylate + H2O + NAD+ -> 2 H+ + NADH + oxalate(2-)  (cytosol)
   Genes: WP_000115926.1 or WP_000153502.1 or WP_001309845.1 or WP_001075682.1 or WP_000997839.1

8. Glyoxylate synthase, reversible, EC 2.3.3.9
   CoA + H+ + L-malate <-> Acetyl-CoA + glyoxylate + H2O  (cytosol)
   Genes: 1181754.3.3625_45.peg or 1181754.3.4708_44.peg

9. Formate Dehydrogenase, EC 1.2.1.2
   Formate + NAD+ -> CO2 + NADH  (cytosol)
   Genes: A15Q_RS15705 or (A15Q_RS15720 or A15Q_RS15715) or A15Q_RS15710 or A15Q_RS15315 or (A15Q_RS02525 or A15Q_RS02530) or A15Q_RS02540 or A15Q_RS02535 or A15Q_RS02520

10. Glycolaldehyde Dehydrogenase, EC 1.2.1.21
   glycolaldehyde + H2O + NAD+ -> glycolate + 2 H+ + NADH  (cytosol)
   Genes: A15Q_RS16005

11. Glycolate oxidase, EC 1.1.3.15
   glycolate + O2 -> glyoxylate + Hydrogen peroxide  (cytosol)
   Genes: WP_000026117.1 or (unknown gene and A15Q_RS07175)

12. Glycolate oxidase, EC 1.1.3.15
   glycolate + Ubiquinone-8 -> glyoxylate + Ubiquinol-8  (cytosol)
   Genes: A15Q_RS07175 and A15Q_RS07185 and A15Q_RS07180

13. Glycolate oxidase, EC 1.1.3.15
   glycolate + Menaquinone 8 -> glyoxylate + Menaquinol 8  (cytosol)
   Genes: A15Q_RS07185 and A15Q_RS07175 and A15Q_RS07180

14. Glycolate oxidase, EC 1.1.3.15
   2-Demethylmenaquinone 8 + glycolate -> 2-Demethylmenaquinol 8 + glyoxylate  (cytosol)
   Genes: A15Q_RS07180 and A15Q_RS07175 and A15Q_RS07185

15. Glycoaldehyde:CO2 ligase, EC 4.1.1.40
   CO2 + glycolaldehyde -> H+ + 3-hydroxypyruvate  (cytosol)
   Genes: A15Q_RS15280 or WP_000843779.1

16. lacaldehyde reductase (S-propane-1,2-diol forming), EC 1.1.1.77
   H+ + (S)-lactaldehyde + NADH <-> (S)-propane-1,2-diol + NAD+  (cytosol)
   Genes: (WP_000013588.1 or A15Q_RS08640) or (WP_000013588.1 or A15Q_RS08640)

17. Phosphoglycolate Phosphatase, EC 3.1.3.18
   2-phosphonatoglycolate(3-) + H2O -> glycolate + phosphate  (cytosol)
   Genes: A15Q_RS05330 or WP_001031720.1

18. (R,R)-tartrate carboxy-lyase (D-glycerate-forming), irreversible
   H+ + L-tartrate -> CO2 + D-glycerate  (cytosol)
   Genes: A15Q_RS13735 and A15Q_RS13735

19. L(+)-tartrate dehydratase, EC 4.2.1.32
   L-tartrate -> H2O + Oxaloacetate  (cytosol)
   Genes: A15Q_RS06765 or A15Q_RS06770

20. tartrate dehydrogenase, EC 1.1.1.93
   NAD+ + L-tartrate <-> H+ + NADH + Oxaloglycolate  (cytosol)
   Genes: (A15Q_RS13735 and A15Q_RS13735) or (A15Q_RS13735 or WP_000978516.1)

21. meso-Tartaric acid:NAD+ oxidoreductase, EC 1.1.1.93
   NAD+ + meso-Tartrate <-> H+ + NADH + Oxaloglycolate  (cytosol)
   Genes: (A15Q_RS13735 and A15Q_RS13735) or (WP_000978516.1 or A15Q_RS13735)